657316.3 (emmamglass/PATHGENN): Pantothenate and CoA biosynthesis
Organism: Megamonas hypermegale ART12/1
14 reactions and 15 genes.
The model file names no subsystems; reactions are grouped by the subsystem or pathway that their identifiers have in BiGG, VMH, KEGG or MetaCyc, so a group may be only a fragment of its pathway.
The model names genes by KEGG entries, such as mfun:GXM21_08530. These are probably homologs, not this organism's own genes.

1. ATP:pantothenate 4'-phosphotransferase, EC 2.7.1.33, 2.7.1.34
   Pantetheine + ATP ⇌ Phosphopantetheine + ADP + H+  (cytosol)
   Genes: mfun:GXM21_08530 or mhg:MHY_25580

2. Pantetheine-Phosphate Adenylyltransferase, EC 2.7.7.3
   ATP + Phosphopantetheine → Dephospho-CoA + PPi  (cytosol)
   Genes: mhg:MHY_16250

3. Dephospho-Coa Kinase, EC 2.7.1.24
   ATP + Dephospho-CoA → ADP + CoA + H+  (cytosol)
   Genes: mhg:MHY_07310 or mfun:GXM21_09775

4. Dephospho-CoA nucleotidohydrolase, EC 3.6.1.9
   H2O + Dephospho-CoA ⇌ AMP + 2 H+ + Phosphopantetheine  (cytosol)
   Genes: smeg:C770_GR4Chr1486

5. ATP:pantothenate 4'-phosphotransferase, EC 2.7.1.33
   PAN + ATP ⇌ ADP + H+ + 4-phosphopantothenate  (cytosol)
   Genes: mfun:GXM21_08530 or mhg:MHY_25580

6. (R)-4'-Phosphopantothenate:L-Cysteine Ligase, EC 6.3.2.5
   4-phosphopantothenate + CTP + L-Cysteine → PPi + CMP + 2 H+ + (R)-4'-Phosphopantothenoyl-L-cysteine  (cytosol)
   Genes: mfun:GXM21_06700 or mhg:MHY_10440

7. N-[(R)-4'-Phosphopantothenoyl]-L-cysteine carboxy-lyase, EC 4.1.1.36
   (R)-4'-Phosphopantothenoyl-L-cysteine + H+ → Phosphopantetheine + CO2  (cytosol)
   Genes: mfun:GXM21_06700 or mhg:MHY_10440

8. ATP:pantothenate 4'-phosphotransferase, EC 2.7.1.33
   N-Pantothenoylcysteine + ATP ⇌ ADP + H+ + (R)-4'-Phosphopantothenoyl-L-cysteine  (cytosol)
   Genes: mfun:GXM21_08530 or mhg:MHY_25580

9. Acetolactate Synthase, EC 2.2.1.6
   2 Pyruvate + H+ → ALCTT + CO2  (cytosol)
   Genes: mhg:MHY_23720 or mhg:MHY_23730

10. 2,3-Dihydroxy-3-Methylbutanoate:Nadp+ Oxidoreductase (Isomerizing), EC 1.1.1.86
   NADPH + H+ + ALCTT ⇌ 2,3-Dihydroxy-isovalerate + NADP  (cytosol)
   Genes: mhg:MHY_23740

11. 2,3-Dihydroxy-3-methylbutanoate hydro-lyase, EC 4.2.1.9
   2,3-Dihydroxy-isovalerate → H2O + 3-Methyl-2-oxobutanoate  (cytosol)
   Genes: mhg:MHY_03040

12. 3-CH3-2-OXOBUTANOATE-OH-CH3-XFER-RXN, EC 2.1.2.11
   H2O + 3-Methyl-2-oxobutanoate + 5-10-Methylenetetrahydrofolate ⇌ Tetrahydrofolate + 2-Dehydropantoate  (cytosol)
   Genes: mfun:GXM21_02345

13. (R)-Pantoate:NADP+ 2-oxidoreductase, EC 1.1.1.169
   NADP + Pantoate ⇌ 2-Dehydropantoate + NADPH + H+  (cytosol)
   Genes: mfun:GXM21_01545

14. CoA:apo-[acyl-carrier-protein] pantetheinephosphotransferase, EC 2.7.8.-, 2.7.8.7
   apo-ACP + CoA ⇌ Adenosine 3-5-bisphosphate + ACP  (cytosol)
   Genes: mhg:MHY_24110